Tryptophan metabolism in Acinetobacter baumannii 3990
Subsystem of AGORA2 Acinetobacter baumannii 3990, a genome-scale metabolic model of Acinetobacter baumannii 3990, version 2.01. It holds 11 reactions and 21 genes.

- 2 Acetyl-CoA ⇌ Acetoacetyl-CoA + CoA in the cytosol. Acetyl Coenzyme A C-Acetyltransferase (EC 2.3.1.9), encoded by (AB3990_RS0113120 or AB3990_RS0115855 or AB3990_RS0113075 or AB3990_RS0117360 or AB3990_RS0102450) or (AB3990_RS0102450 or AB3990_RS0101445 or AB3990_RS0101245 or AB3990_RS0117360 or AB3990_RS0113075 or AB3990_RS0115855 or AB3990_RS0113120 or AB3990_RS0106070).
- chorismate + L-glutamine → anthranilate + L-glutamate + H+ + Pyruvate in the cytosol. anthranilate synthase (EC 4.1.3.27), encoded by 886888.3.2281_2.peg or 886888.3.2957_1.peg.
- anthranilate + 5-Phospho-alpha-D-ribose 1-diphosphate → Diphosphate + N-(5-Phospho-D-ribosyl)anthranilate in the cytosol. anthranilate phosphoribosyltransferase (EC 2.4.2.18), encoded by 886888.3.2284_5.peg.
- N-(5-Phospho-D-ribosyl)anthranilate ⇌ 1-(2-Carboxyphenylamino)-1-deoxy-D-ribulose 5-phosphate in the cytosol. phosphoribosylanthranilate isomerase (EC 5.3.1.24), encoded by 886888.3.2103_6.peg.
- 1-(2-Carboxyphenylamino)-1-deoxy-D-ribulose 5-phosphate + H+ → C-(3-Indolyl)-glycerol 3-phosphate + CO2 + H2O in the cytosol. indole-3-glycerol-phosphate synthase (EC 4.1.1.48), encoded by 886888.3.2285_9.peg.
- C-(3-Indolyl)-glycerol 3-phosphate + L-serine → Glyceraldehyde 3-phosphate + H2O + L-tryptophan in the cytosol. tryptophan synthase (indoleglycerol phosphate) (EC 4.2.1.20), encoded by 886888.3.2096_10.peg or 886888.3.2102_11.peg.
- C-(3-Indolyl)-glycerol 3-phosphate ⇌ Glyceraldehyde 3-phosphate + Indole in the cytosol. (1S,2R)-1-C-(indol-3-yl)glycerol 3-phosphate (EC 4.2.1.20), encoded by AB3990_RS0110720 and AB3990_RS0110695.
- Indole + L-serine → H2O + L-tryptophan in the cytosol. tryptophan synthase (indole) (EC 4.2.1.122, 4.2.1.20), encoded by AB3990_RS0110695 and AB3990_RS0110720.
- chorismate + Ammonium → anthranilate + H2O + H+ + Pyruvate in the cytosol. anthranilate synthase 2 (EC 4.1.3.27), encoded by AB3990_RS0115140 and AB3990_RS0111700.
- N-formyl-L-kynurenine + H2O → L-kynurenine + Formate + H+ in the cytosol. N-Formyl-L-Kynurenine Amidohydrolase (EC 3.5.1.9), encoded by AB3990_RS0104505.
- H2O + 3-hydroxy-L-kynurenine → 3-hydroxyanthranilate + L-alanine in the cytosol. 3-Hydroxy-L-Kynurenine Hydrolase (EC 3.7.1.3), encoded by AB3990_RS0105330.